PWY-8440 in an organism or community that the file does not name
Subsystem of Negativibacillus_faecipullorum_corn_gapFilled_adapted (ParkinsonLab/Chicken_microbiome), a genome-scale metabolic model of an organism or community that the file does not name. It holds 15 reactions and 2 genes.

- Phosphate + Adenosine ⇌ Adenine + Ribose 1-phosphate in the cytosol. Adenosine:phosphate alpha-D-ribosyltransferase (EC 2.4.2.1), encoded by k141_336_1426_740. KEGG R01561; MetaNetX MNXR103343.
- Phosphate + Deoxyadenosine ⇌ Adenine + deoxyribose-1-phosphate in the cytosol. Deoxyadenosine:orthophosphate ribosyltransferase (EC 2.4.2.1), encoded by k141_336_1426_740. KEGG R02557; MetaNetX MNXR103344.
- Phosphate + Deoxyguanosine ⇌ Guanine + deoxyribose-1-phosphate in the cytosol. Deoxyguanosine:orthophosphate ribosyltransferase (EC 2.4.2.1), encoded by k141_336_1426_740. KEGG R01969; MetaNetX MNXR103346.
- Phosphate + Guanosine ⇌ Ribose 1-phosphate + Guanine in the cytosol. guanosine:phosphate alpha-D-ribosyltransferase (EC 2.4.2.1), encoded by k141_336_1426_740. KEGG R02147; MetaNetX MNXR103345.
- Phosphate + Inosine ⇌ Ribose 1-phosphate + HYXN in the cytosol. inosine:phosphate alpha-D-ribosyltransferase (EC 2.4.2.1), encoded by k141_336_1426_740. KEGG R01863; MetaNetX MNXR103347.
- Phosphate + Deoxyinosine ⇌ HYXN + deoxyribose-1-phosphate in the cytosol. Deoxyinosine:orthophosphate ribosyltransferase (EC 2.4.2.1), encoded by k141_336_1426_740. KEGG R02748; MetaNetX MNXR103348.
- Phosphate + Deoxyuridine ⇌ Uracil + deoxyribose-1-phosphate in the cytosol. deoxyuridine:orthophosphate 2-deoxy-D-ribosyltransferase (EC 2.4.2.1), encoded by k141_336_1426_740. KEGG R02484; MetaNetX MNXR97818.
- Phosphate + Nebularine ⇌ Ribose 1-phosphate + Purine in the cytosol. purine-nucleoside:phosphate ribosyltransferase (EC 2.4.2.1), encoded by k141_336_1426_740. KEGG R08368; MetaNetX MNXR103350.
- NAD + 1,2-Ethanediol ⇌ H+ + NADH + Glycolaldehyde in the cytosol. 1,2-Ethanediol:NAD+ oxidoreductase (EC 1.1.1.77), encoded by k141_653_1017_2189. KEGG R01781; MetaNetX MNXR107167.
- NAD + 1,2-Propanediol ⇌ H+ + NADH + L-Lactaldehyde in the cytosol. Propane-1,2-diol:NAD+ oxidoreductase (EC 1.1.1.77), encoded by k141_653_1017_2189. KEGG R02257; MetaNetX MNXR107413.
- NAD + (2S)-propane-1,2-diol ⇌ H+ + NADH + L-Lactaldehyde in the cytosol. (S)-Propane-1,2-diol:NAD+ oxidoreductase (EC 1.1.1.77), encoded by k141_653_1017_2189.
- Phosphate + N-Ribosylnicotinamide → H+ + Ribose 1-phosphate + Nicotinamide in the cytosol. N-Ribosylnicotinamide:orthophosphate ribosyltransferase (EC 2.4.2.1), encoded by k141_336_1426_740. KEGG R02294; MetaNetX MNXR103048.
- Phosphate + Nicotinate D-ribonucleoside → H+ + Ribose 1-phosphate + Niacin in the cytosol. Nicotinate D-ribonucleoside:orthophosphate ribosyltransferase (EC 2.4.2.1), encoded by k141_336_1426_740. KEGG R02295; MetaNetX MNXR102011.
- Phosphate + Xanthosine → Ribose 1-phosphate + XAN in the cytosol. Xanthosine:orthophosphate ribosyltransferase (EC 2.4.2.1), encoded by k141_336_1426_740. KEGG R02297; MetaNetX MNXR103349.
- NAD + (R)-1,2-Propanediol ⇌ H+ + NADH + D-Lactaldehyde in the cytosol. (R)-Propane-1,2-diol:NAD+ oxidoreductase (EC 1.1.1.77), encoded by k141_653_1017_2189. KEGG R03080; MetaNetX MNXR95713.

Genes: k141_336_1426_740, k141_653_1017_2189